Path2Models BMID000000141793: Biotin metabolism
Organism: Lactobacillus delbrueckii subsp. bulgaricus (strain ND02)
10 reactions and 7 genes.
The model assigns no subsystems; reactions are grouped by the KEGG pathway of their KEGG reaction, so a group may be only a fragment of its pathway. Arrows are two-way because the pipeline did not curate directions.

1. Biotinyl-5'-AMP:apo-[carboxylase] ligase (AMP-forming) (MNXR48741_i), EC 6.3.4.10, 6.3.4.11, 6.3.4.15, 6.3.4.9
   H(+) + AMP + Holo-[carboxylase] <-> biotinyl-5'-AMP + Apo-[carboxylase]  (intracellular)
   Genes: LDBND_0833
   KEGG R05145

2. biotin:CoA ligase (AMP-forming) (MNXR934_i), EC 6.2.1.11, 6.3.4.10, 6.3.4.11, 6.3.4.15, 6.3.4.9
   H(+) + ATP + biotin <-> diphosphate(3-) + biotinyl-5'-AMP  (intracellular)
   Genes: LDBND_0833
   KEGG R01074

3. 3-hydroxyglutaryl-[acp]-methyl-ester:NADP+ oxidoreductase (MNXR61368_i), EC 1.1.1.100
   H(+) + NADPH + 3-Ketoglutaryl-[acp] methyl ester <-> NADP(+) + 3-Hydroxyglutaryl-[acp] methyl ester  (intracellular)
   Genes: LDBND_0539 or LDBND_0825
   KEGG R10116

4. 3-hydroxyglutaryl-[acp]-methyl-ester hydro-lyase (MNXR61369_i), EC 4.2.1.59
   H2O + Enoylglutaryl-[acp] methyl ester <-> 3-Hydroxyglutaryl-[acp] methyl ester  (intracellular)
   Genes: LDBND_0828 or LDBND_1618
   KEGG R10117

5. glutaryl-[acp]-methyl-ester:NADP+ oxidoreductase (MNXR61370_i), EC 1.3.1.10
   H(+) + NADPH + Enoylglutaryl-[acp] methyl ester <-> NADP(+) + Glutaryl-[acp] methyl ester  (intracellular)
   Genes: LDBND_0832
   KEGG R10118

6. glutaryl-[acp]-methyl-ester:malonyl-[acyl-carrier protein] C-acyltransferase (decarboxylating) (MNXR61371_i), EC 2.3.1.179, 2.3.1.41
   CO(2) + holo-[acyl-carrier protein] + 3-Ketopimeloyl-[acp] methyl ester <-> carboxyacetyl-[acyl-carrier protein] + Glutaryl-[acp] methyl ester  (intracellular)
   Genes: LDBND_0826
   KEGG R10119

7. malonyl-[acyl-carrier protein]-methyl-ester:malonyl-[acyl-carrier protein] C-acyltransferase (MNXR61367_i), EC 2.3.1.179, 2.3.1.41
   CO(2) + holo-[acyl-carrier protein] + 3-Ketoglutaryl-[acp] methyl ester <-> carboxyacetyl-[acyl-carrier protein] + Malonyl-[acp] methyl ester  (intracellular)
   Genes: LDBND_0826
   KEGG R10115

8. 3-hydroxypimeloyl-[acp]-methyl-ester:NADP+ oxidoreductase (MNXR61372_i), EC 1.1.1.100
   H(+) + NADPH + 3-Ketopimeloyl-[acp] methyl ester <-> NADP(+) + 3-Hydroxypimeloyl-[acp] methyl ester  (intracellular)
   Genes: LDBND_0539 or LDBND_0825
   KEGG R10120

9. 3-hydroxypimeloyl-[acp]-methyl-ester hydro-lyase (MNXR61373_i), EC 4.2.1.59
   H2O + Enoylpimeloyl-[acp] methyl ester <-> 3-Hydroxypimeloyl-[acp] methyl ester  (intracellular)
   Genes: LDBND_0828 or LDBND_1618
   KEGG R10121

10. pimelyl-[acyl-carrier protein]-methyl-ester:NADP+ oxidoreductase (MNXR61374_i), EC 1.3.1.10
   H(+) + NADPH + Enoylpimeloyl-[acp] methyl ester <-> Pimelyl-[acyl-carrier protein] methyl ester + NADP(+)  (intracellular)
   Genes: LDBND_0832
   KEGG R10122

Genes: LDBND_0833, LDBND_0539, LDBND_0825, LDBND_0828, LDBND_1618, LDBND_0832, LDBND_0826